heterolactic fermentation in Eutrema salsugineum
Subsystem of Eutrema_salsugineum_SEED_model (dengxiao01/model_contorl), a genome-scale metabolic model of Eutrema salsugineum. It holds 3 reactions and 3 genes.
The model file names no subsystems; reactions are grouped by the subsystem or pathway that their identifiers have in BiGG, VMH, KEGG or MetaCyc, so a group may be only a fragment of its pathway.

reaction | equation | compartment | EC | gene rule | PMID
rxn11040 | NAD + 6-Phospho-D-gluconate → NADH + CO2 + D-Ribulose5-phosphate | cytosol_0 | 1.1.1.343, 1.1.1.44 | Thhalv10023511m or Thhalv10023427m or Thhalv10020604m | -
rxn11040 | NAD + 6-Phospho-D-gluconate → NADH + CO2 + D-Ribulose5-phosphate | stroma_0 | 1.1.1.343, 1.1.1.44 | Thhalv10023511m or Thhalv10023427m or Thhalv10020604m | -
rxn11040 | NAD + 6-Phospho-D-gluconate → NADH + CO2 + D-Ribulose5-phosphate | mitochondria_0 | 1.1.1.343, 1.1.1.44 | Thhalv10023511m or Thhalv10023427m or Thhalv10020604m | -

Genes: Thhalv10023511m, Thhalv10023427m, Thhalv10020604m